AGORA 1.03 Kluyvera ascorbata ATCC 33433: Glutathione metabolism
Organism: Kluyvera ascorbata ATCC 33433
8 reactions and 14 genes.

reaction | equation | compartment | EC | gene rule | PMID
Alanyl Aminopeptidase (Cys-Gly) | L-cysteinylglycine + H2O => L-cysteine + Glycine | cytosol | 3.4.11.1, 3.4.11.2, 3.4.11.23 | g.241367.CDS.898 or (g.241367.CDS.868 or g.241367.CDS.1268) or g.241367.CDS.3889 or g.241367.CDS.1166 or g.241367.CDS.2348 or g.241367.CDS.2027 or g.241367.CDS.707 or g.241367.CDS.2027 | -
Gamma-Glutamylcysteine Synthetase | ATP + L-cysteine + L-glutamate(1-) => ADP + gamma-L-Glutamyl-L-cysteine + H+ + phosphate | cytosol | 6.3.2.2 | g.241367.CDS.4206 | -
Glutathione Synthetase | ATP + gamma-L-Glutamyl-L-cysteine + Glycine => ADP + Reduced glutathione + H+ + phosphate | cytosol | 6.3.2.3 | g.241367.CDS.548 | -
glutathione disulfide reductase | 2 Reduced glutathione + NADP+ <=> Oxidized glutathione + H+ + NADPH | cytosol | - | g.241367.CDS.1733 | -
5-Oxoproline Amidohydrolase (ATP-Hydrolysing) (Ir) | 5-oxoprolinate + ATP + 2 H2O => ADP + L-glutamate(1-) + H+ + phosphate | cytosol | - | g.241367.CDS.622 | -
(5-Glutamyl)-peptide:amino-acid 5-glutamyltransferase | L-3-Cyanoalanine + L-glutamate(1-) + H+ <=> gamma-Glutamyl-beta-cyanoalanine + H2O | cytosol | - | g.241367.CDS.817 or g.241367.CDS.3998 | -
(5-Glutamyl)-peptide:amino-acid 5-glutamyltransferase | L-3-Cyanoalanine + L-glutamate(1-) + 2 H+ => gamma-Glutamyl-3-aminopropiononitrile + CO2 + H2O | cytosol | - | g.241367.CDS.3998 or g.241367.CDS.817 | -
Gamma-glutamyltransferase | L-cysteinylglycine + L-glutamate(1-) => Reduced glutathione + H2O | cytosol | - | g.241367.CDS.3998 or g.241367.CDS.817 | -